709 (emmaatlls/git_repository_emma), a genome-scale metabolic model of an organism or community that the file does not name: subsystems with one or two reactions
The model file names no subsystems; reactions are grouped by the subsystem or pathway that their identifiers have in BiGG, VMH, KEGG or MetaCyc, so a group may be only a fragment of its pathway.

1 2 Propanediol Catabolism
- (R)-Propane-1,2-diol => H2O + Propanal in the cytosol. R Propane 1 2 diol dehydratase, no gene assigned.
- CoA + NAD+ + Propanal => H+ + NADH + Propanoyl-CoA in the cytosol. Methylmalonate-semialdehyde dehydrogenase (propanol) (EC 1.2.1.87), encoded by BFONLB_03614.

Alternate Carbon
- H+ + L-Lactaldehyde + NADPH <=> 1,3-Propanediol + NADP+ in the cytosol. 1,3-propanediol dehydrogenase, encoded by BFONLB_02067.

Ubiquinone and other terpenoid-quinone biosynthesis
- 2-Oxoglutarate + H+ + Isochorismate <=> 2-Succinyl-6-hydroxy-2,4-cyclohexadiene-1-carboxylate + CO2 + Pyruvate in the cytosol. 2 succinyl 6 hydroxy 2 4 cyclohexadiene 1 carboxylate synthase (EC 2.2.1.9, 2.5.1.64, 4.1.1.71, 4.1.3.-, 4.2.99.20), encoded by BFONLB_06573.

Alanine, aspartate and glutamate metabolism
- 2-Oxoglutarate + Beta-Alanine <=> L-Glutamate + Malonate semialdehyde in the cytosol. 3-Aminopropanoate 2-oxoglutarate aminotransferase, encoded by BFONLB_03659.
- Pyruvate + L-Serine => L-Alanine + Hydroxypyruvate in the cytosol. Serine-pyruvate aminotransferase (EC 2.6.1.51), no gene assigned.

Benzoate degradation
- CoA + 3-Oxoadipyl-CoA => Acetyl-CoA + Succinyl-CoA in the cytosol. 3-oxoadipyl-CoA thiolase (EC 2.3.1.16, 2.3.1.174), encoded by BFONLB_01704.
- 4-Carboxymuconolactone + H+ => 5-Oxo-4,5-dihydrofuran-2-acetate + CO2 in the cytosol. 4 carboxymuconolactone decarboxylase (EC 4.1.1.44), encoded by BFONLB_03989.

Aromatic Acid Breakdown
- 4-Hydroxyphenylacetaldehyde + H2O + NAD+ <=> 4-Hydroxyphenylacetate + 2 H+ + NADH in the cytosol. Aldehyde dehydrogenase  4 hydroxyphenylacetaldehyde  NAD (EC 1.2.1.53), encoded by BFONLB_03663 or BFONLB_04580.

Vitamins & Cofactor Biosynthesis
- Acyl carrier protein + H2O => Apoprotein + H+ + Pantetheine 4'-phosphate in the cytosol. [acyl-carrier-protein] phosphodiesterase (EC 3.1.4.14), encoded by BFONLB_03710 or BFONLB_06029.

Alternate Carbon, Butanediol Metabolism
- R Acetoin + CoA + NAD+ => Acetaldehyde + Acetyl-CoA + H+ + NADH in the cytosol. Acetoin dehydrogenase, encoded by BFONLB_06574 or (BFONLB_06779 and BFONLB_06780 and BFONLB_06781) or (BFONLB_03127 and BFONLB_03128 and BFONLB_03129 and BFONLB_03130).

Nucleotides
- ADPglucose + H2O => AMP + D-Glucose 1-phosphate + 2 H+ in the cytosol. ADPglucose diphosphatase (EC 3.6.1.13, 3.6.1.21, 3.6.1.9), no gene assigned.
- ATP + H+ + Sulfate => Adenosine 5'-phosphosulfate + Diphosphate in the cytosol. Sulfate adenylyltransferase (EC 2.7.7.4), encoded by BFONLB_04443.

aminophosphonate metabolism
- 2-Aminoethylphosphonate + Pyruvate => Phosphonoacetaldehyde + L-Alanine + H+ in the cytosol. 2 aminoethylphosphonate pyruvate transaminase (EC 2.6.1.37), encoded by BFONLB_04538 or (BFONLB_03518 and BFONLB_04538).
- Phosphonoacetaldehyde + H2O => Acetaldehyde + Phosphate in the cytosol. Phosphonoacetaldehyde hydrolase (EC 3.11.1.1), encoded by BFONLB_04538.

Purine metabolism (De novo)
- 5-amino-1-(5-phospho-D-ribosyl)imidazole + ATP + CO2 + H2O => 5-amino-1-(5-phospho-D-ribosyl)imidazole-4-carboxylate + ADP + 2 H+ + Phosphate in the cytosol. Phosphoribosylaminoimidazole carboxylase  ATP dependent, encoded by BFONLB_05558 and BFONLB_05559.

IMP Biosynthesis
- 5-amino-1-(5-phospho-D-ribosyl)imidazole + CO2 <=> 5-amino-1-(5-phospho-D-ribosyl)imidazole-4-carboxylate + H+ in the cytosol. Phosphoribosylaminoimidazole carboxylase (EC 4.1.1.21), encoded by BFONLB_01133 or BFONLB_05557.

Stickland Reaction
- 2-Oxoglutarate + D-Alanine <=> D-Glutamate + Pyruvate in the cytosol. D-alanine transaminase (EC 2.6.1.21), encoded by BFONLB_06223.

Redox Metabolism
- Formaldehyde + H2O + NAD+ => Formate + 2 H+ + NADH in the cytosol. Aldehyde dehydrogenase  formaldehyde  NAD (EC 1.2.1.46), encoded by BFONLB_03067.

Vitamin B12 and protoheme metabolism
- S-Adenosyl-L-methionine + 7 H+ + Uroporphyrinogen III => S-Adenosyl-L-homocysteine + Precorrin-1 in the cytosol. SAMU3, encoded by BFONLB_03769.
- S-Adenosyl-L-methionine + Precorrin-1 => S-Adenosyl-L-homocysteine + Dihydrosirohydrochlorin + 8 H+ in the cytosol. ALMPC, encoded by BFONLB_03769.

Phenylalanine, tyrosine and tryptophan biosynthesis
- Chorismate + Ammonium => Anthranilate + H2O + H+ + Pyruvate in the cytosol. Anthranilate synthase 2 (EC 4.1.3.27), encoded by BFONLB_04623 and BFONLB_04624.
- 3-(4-Hydroxyphenyl)pyruvate + H+ <=> 4-Hydroxyphenylacetaldehyde + CO2 in the cytosol. C4HP, encoded by BFONLB_03290.

Sulfur metabolism
- Adenosine 5'-phosphosulfate + Reduced thioredoxin => AMP + 2 H+ + Sulfite + Oxidized thioredoxin in the cytosol. Adenosine 5'-phosphosulfate reductase; (EC 1.8.4.10), encoded by BFONLB_04444.

ARG transport
- L-Arginine [extracellular space] + Ornithine [cytosol] <=> L-Arginine [cytosol] + Ornithine [extracellular space]. Arginine/ornithine antiporter, encoded by BFONLB_05470.

arsenate detoxification II
- Arsenate + Reduced thioredoxin + 2 H+ => Arsenite + H2O + Oxidized thioredoxin in the cytosol. Arsenate reductase (thioredoxin) (EC 1.20.4.1, 1.20.4.4), encoded by BFONLB_02739.

Aromatic Compound degradation
- Benzaldehyde + H2O + NAD+ <=> Benzoate + 2 H+ + NADH in the cytosol. Benzaldehyde dehydrogenase (EC 1.2.1.28, 1.2.1.29), encoded by BFONLB_03663.
- 4-Hydroxybenzaldehyde + H2O + NAD+ <=> 4-Hydroxybenzoate + 2 H+ + NADH in the cytosol. 4-hydroxybenzaldehyde dehydrogenase (EC 1.2.1.28, 1.2.1.64), encoded by BFONLB_03663.

ROS Detoxification
- 2 Hydrogen peroxide => 2 H2O + O2 in the cytosol. Catalase (EC 1.11.1.21, 1.11.1.6), encoded by BFONLB_02894 or BFONLB_04712 or BFONLB_05020 or BFONLB_05058.
- 2 H+ + 2 Superoxide anion => Hydrogen peroxide + O2 in the cytosol. Superoxide dismutase (EC 1.15.1.1), encoded by BFONLB_04397 or BFONLB_07161 or (BFONLB_04397 and BFONLB_06516).

Carbon metabolism
- Carbon monoxide + 2 Oxidized ferredoxin + H2O <=> CO2 + 2 Reduced ferredoxin + 2 H+ in the cytosol. MNXR26399, no gene assigned.

Alternate Carbon and Nitrogen source, Ectoine Metabolism
- L-2,4-Diaminobutanoate + 2-Oxoglutarate + H+ <=> L-Aspartate 4-semialdehyde + L-Glutamate in the cytosol. DABA aminotransferase, encoded by BFONLB_03659.

Other Amino Acid Metabolism
- D-Alanine + H2O + O2 => Hydrogen peroxide + Ammonium + Pyruvate in the cytosol. D amino acid oxidase (EC 1.4.3.19, 1.4.3.3), encoded by BFONLB_05122.
- H+ + Ammonium hydroxide <=> H2O + Ammonium in the cytosol. NH4OH dissociation, no gene assigned.

Fatty Acid Metabolism
- H+ + NADPH + O2 + Stearoyl-CoA (n-C18:0CoA) => 2 H2O + NADP+ + Octadecenoyl-CoA (n-C18:1CoA) in the cytosol. Stearoyl CoA desaturase  n C180CoA   n C181CoA (EC 1.14.19.1), encoded by BFONLB_01011.
- H2O + Phosphatidyl 1D myo inositol => 1,2-Diacyl-sn-glycerol (dihexadecanoyl, n-C16:0) + H+ + 1D-myo-Inositol 1-phosphate in the cytosol. PLCD, no gene assigned.

Folate biosynthesis
- Dihydroneopterin => 2 Amino 4 hydroxy 6 hydroxymethyl 7 8 dihydropteridine + Glycolaldehyde in the cytosol. Dihydroneopterin aldolase, encoded by BFONLB_05836.
- 2 Amino 4 hydroxy 6 hydroxymethyl 7 8 dihydropteridine + 4-Aminobenzoate => Dihydropteroate + H2O in the cytosol. Dihydropteroate synthase, encoded by BFONLB_05837.

Alternate Carbon, Ascorbate and Aldarate Metabolism
- 2,5-diketo-D-gluconate + H+ + NADPH => 2-Dehydro-D-gluconate + NADP+ in the cytosol. 2 5 diketo D gluconate reductase, no gene assigned.

Energy Metabolism
- FADH2 + Menaquinone 8 => FAD + Menaquinol 8 in the cytosol. Menaquinone:FAD oxidoreductase, encoded by BFONLB_06921 or (BFONLB_06109 and BFONLB_06922).

Transport, solvent extrusion
- Formaldehyde [cytosol] + H+ [periplasm] => Formaldehyde [periplasm] + H+ [cytosol]. Formaldehyde extrusion  pp, encoded by BFONLB_04888 or BFONLB_05480.
- H+ [periplasm] + Toluene [cytosol] => H+ [cytosol] + Toluene [periplasm]. Toluene  transport out via proton antiport  cytosolperiplasm, encoded by BFONLB_05713.

Methane metabolism
- Formate + NAD+ => CO2 + NADH in the cytosol. Formate dehydrogenase (EC 1.2.1.2), encoded by BFONLB_02275 or (BFONLB_02275 and BFONLB_05283).

Photosynthesis
- 2 Reduced ferredoxin + H+ + NADP+ <=> 2 Oxidized ferredoxin + NADPH in the cytosol. Ferredoxin---NADP+ reductase (EC 1.18.1.2), encoded by BFONLB_02304.
- H+ + NADPH + 0.5 O2 => H2O + NADP+ in the cytosol. Mehler reaction (EC 1.6.3.2), encoded by BFONLB_03513.

Teichoic acid biosynthesis
- CTP + Glycerol 3-phosphate + H+ => CDPglycerol + Diphosphate in the cytosol. Glycerol-3-phosphate cytidylyltransferase (EC 2.7.7.39), no gene assigned.

Galactose metabolism
- D-Galactose 6-phosphate <=> D-Tagatose 6-phosphate in the cytosol. Galactose-6-phosphate isomerase, no gene assigned.
- Beta D-Galactose => D-Galactose in the cytosol. Aldose 1-epimerase (galactose) (EC 5.1.3.3), encoded by BFONLB_04265.

Glycine, serine and threonine metabolism
- Glycine + H+ + Lipoylprotein S2X => S Aminomethyldihydrolipoylprotein CH6NS2X + CO2 in the cytosol. Glycine-cleavage complex (EC 1.4.4.2), encoded by BFONLB_01487 or (BFONLB_01485 and BFONLB_01487).
- L-Serine <=> D-Serine in the cytosol. Serine racemase (EC 5.1.1.10, 5.1.1.18), encoded by BFONLB_06692.

One carbon pool by folate
- S Aminomethyldihydrolipoylprotein CH6NS2X + 5,6,7,8-Tetrahydrofolate => Dihydrolipolprotein H2S2X + 5,10-Methylenetetrahydrofolate + Ammonium in the cytosol. Glycine cleavage complex (EC 2.1.2.10), encoded by BFONLB_01485.

Amino acid metabolism: Alanine, Aspartate and Glutamate metabolism
- 2-Oxoglutarate + 2 Reduced ferredoxin + L-Glutamine + 2 H+ => 2 Oxidized ferredoxin + 2 L-Glutamate in the cytosol. Glutamate synthase (ferredoxin), encoded by BFONLB_02142.

Glutathione metabolism
- 2 Reduced glutathione + Hydrogen peroxide => Oxidized glutathione + 2 H2O in the extracellular space. Glutathione peroxidase (EC 1.11.1.9), encoded by BFONLB_03789.
- 2 Reduced glutathione + Hydrogen peroxide => Oxidized glutathione + 2 H2O in the cytosol. Glutathione peridoxase (EC 1.11.1.9), encoded by BFONLB_02174 or BFONLB_03789.

Nitrite metabolism
- 2 H+ + Hydroxylamine + NADH <=> H2O + NAD+ + Ammonium in the cytosol. Hydroxylamine reductase (EC 1.7.1.10, 1.7.99.1), encoded by BFONLB_02500.

Cholesterol metabolism
- Acetoacetyl-CoA + Acetyl-CoA + H2O => CoA + H+ + Hydroxymethylglutaryl CoA in the cytosol. Hydroxymethylglutaryl CoA synthase (EC 2.3.3.10), no gene assigned.

Terpenoid backbone biosynthesis
- Hydroxymethylglutaryl CoA => Acetoacetate + Acetyl-CoA in the cytosol. Hydroxymethylglutaryl-CoA lyase (EC 4.1.3.4), encoded by BFONLB_03423.

Sulfite metabolism
- Mercaptopyruvate + Sulfite => Pyruvate + Thiosulfate in the cytosol. 3-Mercaptopyruvate:Cyanide Sulfurtransferase, encoded by BFONLB_04290.

Central Metabolism
- Myo-Inositol + NAD+ => 2-Inosose + H+ + NADH in the cytosol. Inositol 2-dehydrogenase (EC 1.1.1.18), encoded by BFONLB_06773.
- Acetoacetate + Succinyl-CoA <=> Acetoacetyl-CoA + Succinate in the cytosol. 3-oxoacid CoA-transferase (Succinyl-CoA: acetoacetate) (EC 2.8.3.5), encoded by BFONLB_03657.

Fatty acid elongation
- Acetyl-CoA + 20 H+ + 7 Malonyl CoA + 14 NADPH => 7 CO2 + 8 CoA + 6 H2O + Hexadecanoate (n-C16:0) + 14 NADP+ in the cytosol. B-ketoacyl synthetase (palmitate, n-C16:0) (EC 2.3.1.41, 2.3.1.85), encoded by BFONLB_01098 or (BFONLB_01882 and BFONLB_01883 and BFONLB_03000 and BFONLB_04638 and BFONLB_04682) or (BFONLB_01882 and BFONLB_01883 and BFONLB_04094 and BFONLB_04682 and BFONLB_06177).

Tryptophan metabolism
- H+ + L-Tryptophan => CO2 + Tryptamine cytosol in the cytosol. L-Tryptophan decarboxy-lyase (EC 4.1.1.28), encoded by BFONLB_03174.
- H2O + O2 + Tryptamine cytosol => Hydrogen peroxide + Indole 3 acetaldehyde + Ammonium in the cytosol. Tryptamine:oxygen oxidoreductase(deaminating)(flavin-containing) (EC 1.4.3.21, 1.4.3.22, 1.4.3.4, 1.4.3.5, 1.4.3.6, 1.5.3.17), encoded by BFONLB_03531.

Membrane Metabolism
- ATP + (R)-3-Hydroxybutanoate + 2 L-Lysine + 2 NADP+ + 3.5 O2 + Octanoyl-CoA (n-C8:0CoA) + Salicylate + L-Serine => ADP + Carboxymycobactin T (R=8 carbon, final carbon is carboxyl group) + CO2 + CoA + 5 H2O + 2 H+ + 2 NADPH + Phosphate in the cytosol. MCBTS3, encoded by BFONLB_05455.

Inositol Metabolism
- CoA + Malonate semialdehyde + NAD+ => Acetyl-CoA + CO2 + NADH in the cytosol. Methylmalonate-semialdehyde dehydrogenase (malonic semialdehyde) (EC 1.2.1.18, 1.2.1.27), encoded by BFONLB_03614.

Nicotinate and nicotinamide metabolism
- H+ + Nicotinate + 5-Phospho-alpha-D-ribose 1-diphosphate <=> Nicotinate D-ribonucleotide + Diphosphate in the cytosol. NAPRTase (rev) (EC 2.4.2.11), encoded by BFONLB_05276 or BFONLB_06757.

Other
- H+ + Ammonia <=> Ammonium in the cytosol. Ammomnium proton dissociation, spontaneous (no gene).

Biomass and maintenance functions
- ATP + H2O => ADP + H+ + Phosphate in the cytosol. Nucleoside-triphosphatase (ATP) (EC 3.6.1.15, 3.6.1.3, 3.6.1.5, 3.6.1.8, 3.6.3.1, 3.6.3.10, 3.6.3.11, 3.6.3.12, 3.6.3.14, 3.6.3.15, 3.6.3.16, 3.6.3.17, 3.6.3.18, 3.6.3.19, 3.6.3.2, 3.6.3.20, 3.6.3.21, 3.6.3.22, 3.6.3.23, 3.6.3.24, 3.6.3.25, 3.6.3.26, 3.6.3.27, 3.6.3.28, 3.6.3.29, 3.6.3.3, 3.6.3.30, 3.6.3.31, 3.6.3.32, 3.6.3.33, 3.6.3.34, 3.6.3.35, 3.6.3.36, 3.6.3.37, 3.6.3.38, 3.6.3.39, 3.6.3.4, 3.6.3.40, 3.6.3.41, 3.6.3.42, 3.6.3.43, 3.6.3.44, 3.6.3.46, 3.6.3.47, 3.6.3.48, 3.6.3.49, 3.6.3.5, 3.6.3.50, 3.6.3.51, 3.6.3.52, 3.6.3.53, 3.6.3.54, 3.6.3.6, 3.6.3.7, 3.6.3.8, 3.6.3.9, 3.6.4.1, 3.6.4.10, 3.6.4.11, 3.6.4.12, 3.6.4.13, 3.6.4.2, 3.6.4.3, 3.6.4.4, 3.6.4.5, 3.6.4.6, 3.6.4.7, 3.6.4.8, 3.6.4.9), encoded by BFONLB_03920 or BFONLB_07123.
- ATP + H2O => ADP + H+ + Phosphate in the cytosol. ATP maintenance requirement (EC 3.6.1.15, 3.6.1.3, 3.6.1.5), no gene assigned.

D-Arginine and D-ornithine metabolism
- Ornithine => D-Ornithine in the cytosol. ORNR, encoded by BFONLB_06692.

Photorespiration/Glyoxylate Degredation
- H+ + Oxalate => CO2 + Formate in the cytosol. Oxalate decarboxylase (EC 4.1.1.2), encoded by BFONLB_02933 or BFONLB_04826.

TCA cycle
- ATP + Bicarbonate + Pyruvate => ADP + H+ + Oxaloacetate + Phosphate in the cytosol. Pyruvate carboxylase (EC 6.4.1.1), encoded by BFONLB_01786 or BFONLB_03425.
- Dihydrolipoamide + NAD+ => H+ + Lipoamide + NADH in the cytosol. Pyruvate dehydrogenase (dihydrolipoamide dehydrogenase) reversible (EC 1.8.1.4), encoded by BFONLB_03309.

Porphyrin and chlorophyll metabolism
- Dihydrosirohydrochlorin + NADP+ => H+ + NADPH + Sirohydrochlorin in the cytosol. PC2DHG, encoded by BFONLB_04438.

Gluconeogenesis
- H+ + Lipoamide + Pyruvate => S-Acetyldihydrolipoamide + CO2 in the cytosol. Pyruvate dehydrogenase (lipoamide) (EC 1.2.4.1), no gene assigned.
- S-Acetyldihydrolipoamide + CoA <=> Acetyl-CoA + Dihydrolipoamide in the cytosol. Pyruvate dehydrogenase (dihydrolipoamide) reversible (EC 2.3.1.12, 2.3.1.168), encoded by BFONLB_01759.

Aromatic Compounds Degradation, Homogentisate pathway
- O2 + L-Phenylalanine + Tetrahydromonapterin => Dihydromonapterin + H2O + L-Tyrosine in the cytosol. L Phenylalanine tetrahydrobiopterinoxygen oxidoreductase  Tetrahydromonapterin, encoded by BFONLB_07079 and BFONLB_07080.

Phosphonate and phosphate metabolism
- Phosphonoacetaldehyde + H2O + H+ + NAD+ => NADH + Phosphonoacetate in the cytosol. PHHL2, encoded by BFONLB_04580.
- H2O + Phosphonoacetate <=> Acetate + 3 H+ + Phosphate in the cytosol. PHHL, encoded by BFONLB_06480.

Vitamins and Cofactor Biosynthesis
- D-4'-Phosphopantothenate + CTP + L-Cysteine => N-((R)-4-Phosphopantothenoyl)-L-cysteine + CDP + H+ + Phosphate in the cytosol. Phosphopantothenate-cysteine ligase (EC 6.3.2.5), encoded by BFONLB_01865.

Amino acid metabolism: Proline and Arginine metabolism
- 2-Oxoglutarate + O2 + L-Proline => Trans 4 Hydroxy L proline + CO2 + Succinate in the cytosol. Prolyl 4-hydroxylase (EC 1.14.11.2), encoded by BFONLB_01477.

Translation
- Alpha-D-Ribose 5-phosphate + Uracil => H2O + Pseudouridine 5 phosphate in the cytosol. Pseudouridylate synthase, no gene assigned.

Alternate Carbon and Nitrogen source, Amines and Polyamines Metabolism
- Putrescine + Pyruvate => 4-Aminobutanal + L-Alanine in the cytosol. Putrescine Transaminase  pyruvate, encoded by BFONLB_04253.

Glycogen and sucrose metabolism
- H2O + Sucrose 6-phosphate => Phosphate + Sucrose in the cytosol. Sucrose-phosphate phosphatase (EC 3.1.3.24), no gene assigned.

Oxidoreduction of electron transfer metabolites
- H+ + NADPH + Succinyl-CoA <=> CoA + NADP+ + Succinic semialdehyde in the cytosol. Succinyl-coA reductase (NADPH) (EC 1.2.1.76), encoded by BFONLB_05521.

Thiamine metabolism
- H2O + Thiamin monophosphate => Phosphate + Thiamin in the cytosol. Thiamin phosphatase (EC 3.1.3.2), no gene assigned.
- H2O + Thiamin => 4-Amino-5-hydroxymethyl-2-methylpyrimidine + 4-Methyl-5-(2-hydroxyethyl)-thiazole + H+ in the cytosol. Thiaminase (EC 3.5.99.2), encoded by BFONLB_03354 or BFONLB_05127.

Aminosugar metabolism
- H2O + UDP-N-acetyl-D-glucosamine <=> N-Acetyl-D-mannosamine + H+ + UDP in the cytosol. UDP-N-acetyl-D-glucosamine 2-epimerase (Hydrolysis) (EC 3.2.1.183, 5.1.3.14, 5.1.3.7), encoded by BFONLB_06257.

Peptidoglycan Metabolism
- Undecaprenyl-diphospho-N-acetylmuramoyl-L-alanyl-gamma-D-glutamyl-L-lysyl-D-alanyl-D-alanine + UDP-N-acetyl-D-glucosamine => H+ + Undecaprenyl-diphospho-N-acetylmuramoyl-(N-acetylglucosamine)-L-alanyl-gamma-D-glutamyl-L-lysyl-D-alanyl-D-alanine + UDP in the cytosol. UDP-N-acetylglucosamine-N-acetylmuramyl-(pentapeptide)pyrophosphoryl-undecaprenol N-acetylglucosamine transferase (EC 2.4.1.227), no gene assigned.

Channel-type facilitator
- Zinc [extracellular space] => Zinc [cytosol]. Cation Diffusion Facilitator (Cdf) Tcdb:2.A.4.2.3, encoded by BFONLB_03890 or BFONLB_06529 or BFONLB_07026.